A KEGG organism pathway
Organism: Enterococcus faecium ATCC 8459 = NRRL B-2354 (Prokaryotes > Bacteria > Bacilli > Enterococcus)
Genes are placed on KEGG's reference pathway by orthology. The organism may not use every step.

[Reactions]
- Benzoyl phosphate => Benzoate. Benzoyl phosphate + H2O <=> Benzoate + Orthophosphate (R01421, EC 3.6.1.7). Catalysed by acylphosphatase: M7W_1044.
- Benzamide => Benzoate. Benzamide + H2O <=> Benzoate + Ammonia (R05590, EC 3.5.1.4). Catalysed by amidase: M7W_1925.
- Gallate => 1,2,3-Trihydroxybenzene. Gallate <=> 1,2,3-Trihydroxybenzene + CO2 (R03247, EC 4.1.1.59). Catalysed by gallate decarboxylase subunit D: M7W_595.

Name of this pathway: Aminobenzoate degradation - Enterococcus faecium ATCC 8459 = NRRL B-2354
KEGG pathway efm00627
Class: Metabolism > Xenobiotics biodegradation and metabolism
